One subsystem of 2702.179 (emmamglass/bacterialvaginosis_interactions), a genome-scale metabolic model of Gardnerella vaginalis: 8 reactions and 6 genes.
The model file names no subsystems; reactions are grouped by the subsystem or pathway that their identifiers have in BiGG, VMH, KEGG or MetaCyc, so a group may be only a fragment of its pathway.
Gene identifiers with a prefix, such as slac:SKTS_14590, appear to be sequence matches in KEGG and can belong to other species.

1. Udp-N-Acetylmuramoyl-L-Alanyl-D-Glutamyl-L-Lysine:Alanyl-D-Alanine Ligase (Adp-Forming), EC 6.3.2.10
   UDP-N-acetylmuramoyl-L-alanyl-D-glutamyl-L-lysine + ATP + Ala-Ala ⇌ UDP-N-acetylmuramoyl-L-alanyl-D-glutamyl-L-lysyl-D-alanyl-D-alanine + ADP + Phosphate + H+  (cytosol)
   Genes: slac:SKTS_14590 or gva:HMPREF0424_1105

2. Undecaprenyl-diphosphate phosphohydrolase, EC 3.6.1.27
   Bactoprenyl diphosphate + H2O → Phosphate + 2 H+ + Undecaprenylphosphate  (cytosol)
   Genes: slu:KE3_1649

3. Udpmurac(Oyl-L-Ala-D-Gamma-Glu-L-Lys-D-Ala-D-Ala):Undecaprenyl-Phosphate Phospho-N-Acetylmuramoyl-Pentapeptide-Transferase, EC 2.7.8.13
   UDPMurAc(oyl-L-Ala-D-gamma-Glu-L-Lys-D-Ala-D-Ala) + Undecaprenylphosphate ⇌ MurAc(oyl-L-Ala-D-gamma-Glu-L-Lys-D-Ala-D-Ala)-diphospho- undecaprenol + UMP  (cytosol)
   Genes: gva:HMPREF0424_1104

4. Udp-N-Acetylmuramoyl-L-Alanyl-Gamma-D-Glutamyl-Meso-2,6-Diaminopimeloyl-D-Alanyl-D-Alanine:Undecaprenyl-Phosphate Phospho-N-Acetylmuramoyl-Pentapeptide-Transferase, EC 2.7.8.13
   Undecaprenylphosphate + UDP-N-acetylmuramoyl-L-alanyl-D-glutamyl-6-carboxy-L-lysyl-D-alanyl- D-alanine ⇌ UMP + Undecaprenyl-diphospho-N-acetylmuramoyl-L-alanyl-D-glutamyl-meso-2-6-diaminopimeloyl-D-alanyl-D-alanine  (cytosol)
   Genes: gva:HMPREF0424_1104

5. Udp-N-Acetyl-D-Glucosamine:Undecaprenyl-Diphospho-N-Acetylmuramoyl-L-Alanyl-Gamma-D-Glutamyl-Meso-2,6-Diaminopimeloyl-D-Alanyl-D-Alanine 4-Beta-N-Acetylglucosaminlytransferase, EC 2.4.1.227
   Undecaprenyl-diphospho-N-acetylmuramoyl-L-alanyl-D-glutamyl-meso-2-6-diaminopimeloyl-D-alanyl-D-alanine + UDP-N-acetylglucosamine ⇌ Undecaprenyl-diphospho-N-acetylmuramoyl--N-acetylglucosamine-L-ala-D-glu-meso-2-6-diaminopimeloyl-D-ala-D-ala + UDP  (cytosol)
   Genes: gva:HMPREF0424_1101 or lxy:O159_16300

6. Udp-N-Acetyl-D-Glucosamine:N-Acetyl-Alpha-D-Muramyl(Oyl-L-Ala-Gamma-D-Glu-L-Lys-D-Ala-D-Ala)-Diphosphoundecaprenol 4-Beta-N-Acetylglucosaminlytransferase, EC 2.4.1.227
   MurAc(oyl-L-Ala-D-gamma-Glu-L-Lys-D-Ala-D-Ala)-diphospho- undecaprenol + UDP-N-acetylglucosamine ⇌ Undecaprenyl-diphospho-N-acetylmuramoyl-(N-acetylglucosamine)-L-alanyl-gamma-D-glutamyl-L-lysyl-D-alanyl-D-alanine + UDP  (cytosol)
   Genes: gva:HMPREF0424_1101 or lxy:O159_16300

7. UDP-N-acetylmuramoyl-L-alanyl-D-glutamate:L-lysine ligase, EC 6.3.2.7
   L-Lysine + ATP + UDP-N-acetylmuramoyl-L-alanyl-D-glutamate → UDP-N-acetylmuramoyl-L-alanyl-gamma-D-glutamyl-L-lysine + ADP + Phosphate + H+  (cytosol)

8. UDP-N-acetylmuramoyl-L-alanyl-D-glutamyl-L-lysine:alanyl-D-alanine, EC 6.3.2.10
   ATP + Ala-Ala + UDP-N-acetylmuramoyl-L-alanyl-gamma-D-glutamyl-L-lysine → UDPMurAc(oyl-L-Ala-D-gamma-Glu-L-Lys-D-Ala-D-Ala) + ADP + Phosphate + H+  (cytosol)

Subsystem: Peptidoglycan biosynthesis